One subsystem of 214675.23.man (O2U/Lepto-Gluc-Metab), a genome-scale metabolic model of an organism or community that the file does not name: 14 reactions and 19 genes.
The model file names no subsystems; reactions are grouped by the subsystem or pathway that their identifiers have in BiGG, VMH, KEGG or MetaCyc, so a group may be only a fragment of its pathway.
Gene identifiers with a prefix, such as rme:Rmet_0810, appear to be sequence matches in KEGG and can belong to other species.

- H2O + NAD → Nicotinamide ribonucleotide + AMP + 2 H+ in the cytosol. NAD diphosphatase (EC 3.6.1.22, 3.6.1.9), encoded by rme:Rmet_0810 or pdag:4362423_01603.
- H2O + Nicotinamide ribonucleotide ⇌ NH3 + Nicotinate ribonucleotide in the cytosol. Nicotinamide-D-ribonucleotide amidohydrolase (EC 3.5.1.42), encoded by lis:LIL_12233.
- Nicotinate ribonucleotide + PPi ⇌ PRPP + Niacin in the cytosol. Nicotinate Phosphoribosyltransferase (EC 2.4.2.11), encoded by aaxa:NCTC10138_01451.
- 2 Ferricytochrome + H2O + Niacin ⇌ 2 Ferrocytochrome + 6-Hydroxynicotinate + 2 H+ in the cytosol. nicotinate:cytochrome 6-oxidoreductase (hydroxylating) (EC 1.17.2.1), encoded by pts:CUJ90_21645.
- Deamido-NAD + H2O ⇌ AMP + 2 H+ + Nicotinate ribonucleotide in the cytosol. Deamino-NAD+ nucleotidohydrolase (EC 3.6.1.22, 3.6.1.9), encoded by rme:Rmet_0810 or pdag:4362423_01603.
- ATP + Nicotinate ribonucleotide → PPi + Deamido-NAD in the cytosol. Atp:Nicotinamide-Nucleotide Adenylyltransferase, Nucleus (EC 2.7.7.1, 2.7.7.18), encoded by vbc:C5Q97_19795 or lis:LIL_12860 or mfw:mflW37_3950.
- H2O + ATP + L-Glutamine + Deamido-NAD → NAD + PPi + AMP + L-Glutamate + 2 H+ in the cytosol. Nad(+) Synthase (Glutamine-Hydrolysing) (EC 6.3.5.1), encoded by lis:LIL_12556.
- H2O + Nicotinate ribonucleotide → Nicotinate D-ribonucleoside + Phosphate in the cytosol. Nicotinate D-ribonucleotide phosphohydrolase (EC 3.1.3.5), encoded by lil:LA_3874 or pib:BBD41_29180.
- ATP + Nicotinamide ribonucleotide ⇌ NAD + PPi in the cytosol. Atp:Nicotinamide-Nucleotide Adenylyltransferase, Nucleus (EC 2.7.7.1, 2.7.7.18), encoded by vbc:C5Q97_19795 or lis:LIL_12860 or mfw:mflW37_3950.
- H2O + Nicotinamide ribonucleotide ⇌ N-Ribosylnicotinamide + Phosphate in the cytosol. Nicotinamide ribonucleotide phosphohydrolase (EC 3.1.3.5), encoded by lil:LA_3874 or pib:BBD41_29180.
- NAD + NADPH ⇌ NADH + NADP in the cytosol. Nad(P)(+) Transhydrogenase (B-Specific) (EC 1.6.1.1, 1.6.1.2, 1.6.1.3), encoded by lil:LA_0335 or lil:LA_0334 or lil:LA_0052.
- ATP + NAD ⇌ NADP + ADP + H+ in the cytosol. Rxnbwi-19.X (EC 2.7.1.23), encoded by afs:AFR_33235 or pcay:FRD00_27810.
- O2 + L-Aspartate → H2O2 + Iminoaspartate in the cytosol. L-Aspartate Oxidase (EC 1.4.3.16), encoded by lil:LA_1511.
- Glycerone-phosphate + Iminoaspartate → Quinolinate + 2 H2O + Phosphate + H+ in the cytosol. Quinolinate Synthase (EC 2.5.1.72), encoded by saga:M5M_19155 or lil:LA_0618.

Genes: aaxa:NCTC10138_01451, rme:Rmet_0810, pdag:4362423_01603, saga:M5M_19155, lil:LA_0618, lil:LA_0335, lil:LA_0334, lil:LA_0052, afs:AFR_33235, pcay:FRD00_27810, lis:LIL_12233, lil:LA_1511, vbc:C5Q97_19795, lis:LIL_12860, mfw:mflW37_3950, pts:CUJ90_21645, lis:LIL_12556, lil:LA_3874, pib:BBD41_29180

Subsystem: Nicotinate and nicotinamide metabolism